One subsystem of KBase model GCF_000195335.1, a genome-scale metabolic model of Marinithermus hydrothermalis DSM 14884: 3 reactions and 3 genes.
The model file names no subsystems; reactions are grouped by the subsystem or pathway that their identifiers have in BiGG, VMH, KEGG or MetaCyc, so a group may be only a fragment of its pathway.

1. 6-Carboxyhexanoyl-CoA:L-alanine C-carboxyhexanoyltransferase (decarboxylating), EC 2.3.1.47
   L-Alanine + H+ + Pimeloyl-CoA -> CoA + CO2 + 8-Amino-7-oxononanoate  (cytosol)
   Genes: MARKY_RS09445

2. S-Adenosyl-L-methionine:8-amino-7-oxononanoate aminotransferase, EC 2.6.1.62
   S-Adenosyl-L-methionine + 8-Amino-7-oxononanoate <-> 7-8-Diaminononanoate + S-Adenosyl-4-methylthio-2-oxobutanoate  (cytosol)
   Genes: MARKY_RS09435

3. 7,8-Diaminononanoate:carbon-dioxide cyclo-ligase, EC 6.3.3.3
   ATP + CO2 + 7-8-Diaminononanoate -> ADP + Phosphate + 3 H+ + Dethiobiotin  (cytosol)
   Genes: MARKY_RS09430

Subsystem: Biotin metabolism